Histidine metabolism in Prevotella ruminicola 23
Subsystem of AGORA 1.03 Prevotella ruminicola 23, a genome-scale metabolic model of Prevotella ruminicola 23. It holds 12 reactions and 11 genes.

1. ATP phosphoribosyltransferase (ATPPRT), EC 2.4.2.17
   ATP + 5-Phospho-alpha-D-ribose 1-diphosphate → Diphosphate + 1-(5-Phosphoribosyl)-ATP  (cytosol)
   Genes: 264731.4.peg.375 or 264731.4.peg.465

2. phosphoribosyl-ATP pyrophosphatase (PRATPP), EC 3.6.1.31
   Water + 1-(5-Phosphoribosyl)-ATP → proton + Diphosphate + 1-(5-Phosphoribosyl)-AMP  (cytosol)
   Genes: g.559.peg.2098 and g.559.peg.2098

3. phosphoribosyl-AMP cyclohydrolase (PRAMPC), EC 3.5.4.19
   Water + 1-(5-Phosphoribosyl)-AMP → 1-(5-Phosphoribosyl)-5-[(5-phosphoribosylamino)methylideneamino]imidazole-4-carboxamide  (cytosol)
   Genes: g.559.peg.2098 and g.559.peg.2098

4. 1-(5-phosphoribosyl)-5-[(5-phosphoribosylamino)methylideneamino)imidazole-4-carboxamide isomerase (PRMICI), EC 5.3.1.16
   1-(5-Phosphoribosyl)-5-[(5-phosphoribosylamino)methylideneamino]imidazole-4-carboxamide ⇌ 5-[(5-phospho-1-deoxyribulos-1-ylamino)methylideneamino]-1-(5-phosphoribosyl)imidazole-4-carboxamide  (cytosol)
   Genes: g.559.peg.2703

5. Imidazole-glycerol-3-phosphate synthase (IG3PS), EC 2.4.2.-, 4.1.3.-, 4.3.2.
   L-glutamine + 5-[(5-phospho-1-deoxyribulos-1-ylamino)methylideneamino]-1-(5-phosphoribosyl)imidazole-4-carboxamide → 5-Amino-1-(5-Phospho-D-ribosyl)imidazole-4-carboxamide + D-erythro-1-(Imidazol-4-yl)glycerol 3-phosphate + L-glutamate(1-) + proton  (cytosol)
   Genes: 264731.4.peg.466

6. imidazoleglycerol-phosphate dehydratase (IGPDH), EC 4.2.1.19
   D-erythro-1-(Imidazol-4-yl)glycerol 3-phosphate → Water + 3-(Imidazol-4-yl)-2-oxopropyl phosphate  (cytosol)
   Genes: 264731.4.peg.438

7. Histidinol-phosphate aminotransferase (EC 2.6.1.9) (HSTPTr)
   2-Oxoglutarate + L-Histidinol phosphate ⇌ L-glutamate(1-) + 3-(Imidazol-4-yl)-2-oxopropyl phosphate  (cytosol)
   Genes: 264731.4.peg.373

8. formimidoylglutamase (FGLU), EC 3.5.3.8
   N-Formimidoyl-L-glutamate + Water + proton → Formamide + L-glutamate(1-)  (cytosol)
   Genes: g.559.peg.825

9. histidinol-phosphatase (HISTP), EC 3.1.3.15
   Water + L-Histidinol phosphate → L-Histidinol + hydrogenphosphate  (cytosol)
   Genes: 264731.4.peg.438

10. histidinol dehydrogenase (HISTD), EC 1.1.1.23
   Water + L-Histidinol + 2 Nicotinamide adenine dinucleotide → 3 proton + L-histidine + 2 Nicotinamide adenine dinucleotide - reduced  (cytosol)
   Genes: 264731.4.peg.374 or 264731.4.peg.463

11. L-histidinol:NAD+ oxidoreductase (HISTDOX)
   L-Histidinol + Nicotinamide adenine dinucleotide ⇌ proton + L-Histidinal + Nicotinamide adenine dinucleotide - reduced  (cytosol)
   Genes: g.559.peg.2428 or g.559.peg.2428

12. L-histidinal:NAD+ oxidoreductase (HISTLOX)
   Water + L-Histidinal + Nicotinamide adenine dinucleotide → 2 proton + L-histidine + Nicotinamide adenine dinucleotide - reduced  (cytosol)
   Genes: g.559.peg.2428 or g.559.peg.2428